One subsystem of MAGs_co_1157 (ParkinsonLab/ChickenGIT_modeling), a genome-scale metabolic model of an organism or community that the file does not name: 4 reactions and 2 genes.

- Phosphate + Deoxyguanosine ⇌ deoxyribose-1-phosphate + Guanine in the cytosol. Deoxyguanosine:orthophosphate ribosyltransferase (EC 2.4.2.2, 2.4.2.4), encoded by MAGs_co_1157_fna11_34137_35429. KEGG R01969; MetaNetX MNXR103346.
- Phosphate + Deoxyuridine ⇌ Uracil + deoxyribose-1-phosphate in the cytosol. deoxyuridine:orthophosphate 2-deoxy-D-ribosyltransferase (EC 2.4.2.2, 2.4.2.4), encoded by MAGs_co_1157_fna11_34137_35429. KEGG R02484; MetaNetX MNXR97818.
- Phosphate + Deoxyinosine ⇌ HYXN + deoxyribose-1-phosphate in the cytosol. Deoxyinosine:orthophosphate ribosyltransferase (EC 2.4.2.2, 2.4.2.4), encoded by MAGs_co_1157_fna11_34137_35429. KEGG R02748; MetaNetX MNXR103348.
- H2O + NAD + Fluoroacetaldehyde ⇌ 2 H+ + NADH + HFA in the cytosol. fluoroacetaldehyde:NAD+ oxidoreductase (EC 1.2.1.69), encoded by MAGs_co_1157_fna6_9766_11169. KEGG R07156; MetaNetX MNXR110855.

Genes: MAGs_co_1157_fna11_34137_35429, MAGs_co_1157_fna6_9766_11169

Subsystem: fluoroacetate and fluorothreonine biosynthesis